synechococcus_standard (Robaina/cgem_galapagos): Carotenoid biosynthesis
Organism: Synechococcus elongatus PCC 7942 = FACHB-805
13 reactions and 1 gene.
The model file names no subsystems; reactions are grouped by the subsystem or pathway that their identifiers have in BiGG, VMH, KEGG or MetaCyc, so a group may be only a fragment of its pathway.

reaction | equation | compartment | EC | gene rule | PMID
PHYTES: Geranylgeranyl-diphosphate geranylgeranyl-diphosphate geranylgeranyltransferase | 2 Geranylgeranyl diphosphate -> Diphosphate + Prephytoene diphosphate | cytosol | 2.5.1.32, 2.5.1.99 | None | -
PHYTES2: Prephytoene diphosphate geranylgeranyl-diphosphategeranylgeranyltransferase | Prephytoene diphosphate -> Phytoene + Diphosphate | cytosol | - | None | -
PDS1: Phytoene dehydrogenase | NADP+ + Phytoene -> H+ + NADPH + Phytofluene | cytosol | - | None | -
PHYPQOX: 15-cis-phytoene:plastoquinone oxidoreductase | Phytoene [cytosol] + 2 Plastoquinone-9 [mitochondrion] -> 2 Plastoquinol-9 [mitochondrion] + 9,15,9-tricis-zeta-Carotene [cytosol] | several | - | None | -
ZISO: 9,15,9-tricis-zeta-carotene cis-trans-isomerase | 9,15,9-tricis-zeta-Carotene -> 9,9-dicis-zeta-Carotene | cytosol | - | None | -
ZCARDS: 7,9,9-tricis-neurosporene:quinone oxidoreductase | 9,9-dicis-zeta-Carotene [cytosol] + 2 Plastoquinone-9 [mitochondrion] -> 2 Plastoquinol-9 [mitochondrion] + 7,9,7,9-tetracis-Lycopene [cytosol] | several | - | None | -
PLYCOI: 7,9,7,9-tetracis-lycopene cis-trans-isomerase | 7,9,7,9-tetracis-Lycopene -> Lycopene | cytosol | - | None or None or None | -
ZDS: Zeta-carotene desaturase | H+ + NADPH + Oxygen + zeta-Carotene -> 2 H2O + NADP+ + Neurosporene | cytosol | - | None | -
NOR: Neurosporene oxidoreductase | H+ + NADPH + Neurosporene + Oxygen -> 2 H2O + Lycopene + NADP+ | cytosol | - | None and None | -
BCAROHX: Beta-carotene hydroxylase (beta-cryptoxanthin forming) | beta-Carotene + H+ + NADH + Oxygen -> beta-Cryptoxanthin + H2O + NAD+ | cytosol | - | None | -
BCAROHX2: Beta-carotene hydroxylase (zeaxanthin forming) | beta-Cryptoxanthin + H+ + NADH + Oxygen -> H2O + NAD+ + Zeaxanthin | cytosol | - | None | -
ZXANHX: Zeaxanthin hydroxylase (caloxanthin forming) | H+ + NADPH + Oxygen + Zeaxanthin -> caloxanthin + H2O + NADP+ | cytosol | - | None | -
CXANHX: Caloxanthin hydroxylase (nostoxanthin forming) | caloxanthin + H+ + NADPH + Oxygen -> H2O + NADP+ + nostoxanthin | cytosol | - | None | -